Pathway: Homologous recombination - Methanobacterium sp. MZ-A1
KEGG pathway metn03440
Organism: Methanobacterium sp. MZ-A1 (Prokaryotes > Archaea > Methanobacteriota > Methanobacterium)
Derived from the reference map by orthology, which does not show that the pathway is active here.
Class: Genetic Information Processing > Replication and repair

Homologous recombination (HR) is essential for the accurate repair of DNA double-strand breaks (DSBs), potentially lethal lesions. HR takes place in the late S-G2 phase of the cell cycle and involves the generation of a single-stranded region of DNA, followed by strand invasion, formation of a Holliday junction, DNA synthesis using the intact strand as a template, branch migration and resolution. It is investigated that RecA/Rad51 family proteins play a central role. The breast cancer susceptibility protein Brca2 and the RecQ helicase BLM (Bloom syndrome mutated) are tumor suppressors that maintain genome integrity, at least in part, through HR.

Genes
BK008_05205: phosphoesterase [K07462; EC 3.1.-.-]
BK008_08865: single-stranded DNA-binding protein [K07462; EC 3.1.-.-]
BK008_03520: hypothetical protein [K03655; EC 5.6.2.4]
BK008_10880: transcriptional regulator [K03655; EC 5.6.2.4]
BK008_04660: replication protein
